A KEGG organism pathway
Organism: Serratia sp. SCBI (Prokaryotes > Bacteria > Enterobacteria > Serratia)
Derived from the reference map by orthology, which does not show that the pathway is active here.
Only part of this genome's gene assignments is listed here.

## Reaction sequence 1 (genes listed for only part of it)
Step 1: Sulfur-carrier protein => Adenylyl-[sulfur-carrier protein]. Sulfur-carrier protein + ATP <=> Adenylyl-[sulfur-carrier protein] + Diphosphate (R07459, EC 2.7.7.73). Catalysed by sulfur carrier protein ThiS adenylyltransferase: SERRSCBI_01300.
Step 2: Adenylyl-[sulfur-carrier protein] => Thiocarboxy-[sulfur-carrier protein]. [Enzyme]-S-sulfanylcysteine + Adenylyl-[sulfur-carrier protein] + Reduced acceptor <=> AMP + Thiocarboxy-[sulfur-carrier protein] + [Enzyme]-cysteine + Acceptor (R07461, EC 2.8.1.4). Catalysed by tRNA uracil 4-sulfurtransferase: SERRSCBI_04730.
Step 3: New starting compound: L-Tyrosine => Iminoglycine. L-Tyrosine + S-Adenosyl-L-methionine + Reduced acceptor <=> Iminoglycine + 4-Cresol + 5'-Deoxyadenosine + L-Methionine + Acceptor (R10246, EC 4.1.99.19). Catalysed by 2-iminoacetate synthase: thiH (SERRSCBI_01285).
Step 4: 1-Deoxy-D-xylulose 5-phosphate + Iminoglycine + Thiocarboxy-[sulfur-carrier protein] => 2-[(2R,5Z)-2-Carboxy-4-methylthiazol-5(2H)-ylidene]ethyl phosphate. 1-Deoxy-D-xylulose 5-phosphate + Iminoglycine + Thiocarboxy-[sulfur-carrier protein] <=> 2-[(2R,5Z)-2-Carboxy-4-methylthiazol-5(2H)-ylidene]ethyl phosphate + Sulfur-carrier protein + 2 H2O (R10247, EC 2.8.1.10). Catalysed by thiazole synthase: thiG (SERRSCBI_01290).
Step 5: 2-[(2R,5Z)-2-Carboxy-4-methylthiazol-5(2H)-ylidene]ethyl phosphate => 2-(2-Carboxy-4-methylthiazol-5-yl)ethyl phosphate. Reaction R09977.
Step 6: New starting compound: Aminoimidazole ribotide => 4-Amino-2-methyl-5-(phosphooxymethyl)pyrimidine. Aminoimidazole ribotide + S-Adenosyl-L-methionine <=> 4-Amino-2-methyl-5-(phosphooxymethyl)pyrimidine + 5'-Deoxyadenosine + L-Methionine + Formate + CO (R03472, EC 4.1.99.17). Catalysed by phosphomethylpyrimidine synthase: SERRSCBI_01310.
Step 7: 4-Amino-2-methyl-5-(phosphooxymethyl)pyrimidine => 4-Amino-5-hydroxymethyl-2-methylpyrimidine diphosphate. ATP + 4-Amino-2-methyl-5-(phosphooxymethyl)pyrimidine <=> ADP + 4-Amino-5-hydroxymethyl-2-methylpyrimidine diphosphate (R04509, EC 2.7.4.7). Catalysed by hydroxymethylpyrimidine/phosphomethylpyrimidine kinase: SERRSCBI_17910.
Step 8: 4-Amino-5-hydroxymethyl-2-methylpyrimidine diphosphate + 2-(2-Carboxy-4-methylthiazol-5-yl)ethyl phosphate => Thiamin monophosphate. 4-Amino-5-hydroxymethyl-2-methylpyrimidine diphosphate + 2-(2-Carboxy-4-methylthiazol-5-yl)ethyl phosphate <=> Thiamin monophosphate + Diphosphate + CO2 (R10712, EC 2.5.1.3). Catalysed by thiamine-phosphate pyrophosphorylase: SERRSCBI_01305.
Step 9: Thiamin monophosphate => Thiamin diphosphate. ATP + Thiamin monophosphate <=> ADP + Thiamin diphosphate (R00617, EC 2.7.4.16). Catalysed by thiamine-monophosphate kinase: SERRSCBI_04700.

## Reaction sequence 2
Step 1: 5-(2-Hydroxyethyl)-4-methylthiazole => 4-Methyl-5-(2-phosphooxyethyl)thiazole. ATP + 5-(2-Hydroxyethyl)-4-methylthiazole <=> ADP + 4-Methyl-5-(2-phosphooxyethyl)thiazole (R04448, EC 2.7.1.50). Catalysed by hydroxyethylthiazole kinase: SERRSCBI_17915.
Step 2: New starting compound: 4-Amino-5-hydroxymethyl-2-methylpyrimidine => 4-Amino-2-methyl-5-(phosphooxymethyl)pyrimidine. ATP + 4-Amino-5-hydroxymethyl-2-methylpyrimidine <=> ADP + 4-Amino-2-methyl-5-(phosphooxymethyl)pyrimidine (R03471, EC 2.7.1.49). Catalysed by hydroxymethylpyrimidine/phosphomethylpyrimidine kinase: SERRSCBI_17910.
Step 3: 4-Amino-2-methyl-5-(phosphooxymethyl)pyrimidine => 4-Amino-5-hydroxymethyl-2-methylpyrimidine diphosphate. Reaction R04509 (SERRSCBI_17910), as in step 7 of reaction sequence 1.
Step 4: 4-Amino-5-hydroxymethyl-2-methylpyrimidine diphosphate + 4-Methyl-5-(2-phosphooxyethyl)thiazole => Thiamin monophosphate. 4-Amino-5-hydroxymethyl-2-methylpyrimidine diphosphate + 4-Methyl-5-(2-phosphooxyethyl)thiazole <=> Diphosphate + Thiamin monophosphate (R03223, EC 2.5.1.3). Catalysed by thiamine-phosphate pyrophosphorylase: SERRSCBI_01305.

## Further reactions
  Thiamin monophosphate => Thiamine. Thiamin monophosphate + H2O <=> Thiamine + Orthophosphate (R02135, EC 3.1.3.1, 3.1.3.100). Catalysed by alkaline phosphatase: SERRSCBI_07155, SERRSCBI_20465; ribosome biogenesis GTPase / thiamine phosphate phosphatase: SERRSCBI_01655.
  Thiamin diphosphate => Thiamin monophosphate. Thiamin diphosphate + H2O <=> Thiamin monophosphate + Orthophosphate (R00615, EC 3.6.1.-). Catalysed by ribosome biogenesis GTPase / thiamine phosphate phosphatase: SERRSCBI_01655.
  Thiamin diphosphate => Thiamin triphosphate. Thiamin diphosphate + ADP <=> Thiamin triphosphate + AMP (R11319, EC 2.7.4.3). Catalysed by adenylate kinase: adk (SERRSCBI_05100).
  Thiamine => 4-Amino-5-hydroxymethyl-2-methylpyrimidine + 5-(2-Hydroxyethyl)-4-methylthiazole. Thiamine + H2O <=> 4-Amino-5-hydroxymethyl-2-methylpyrimidine + 5-(2-Hydroxyethyl)-4-methylthiazole + H+ (R02133, EC 3.5.99.2). Catalysed by thiaminase (transcriptional activator TenA): SERRSCBI_15340.
  Thiamine => Thiamin monophosphate. ATP + Thiamine <=> ADP + Thiamin monophosphate (R02134, EC 2.7.1.89). Catalysed by thiamine kinase: SERRSCBI_09065.
  4-Amino-5-aminomethyl-2-methylpyrimidine => 4-Amino-5-hydroxymethyl-2-methylpyrimidine. 4-Amino-5-aminomethyl-2-methylpyrimidine + H2O <=> 4-Amino-5-hydroxymethyl-2-methylpyrimidine + Ammonia (R09993, EC 3.5.99.2). Catalysed by thiaminase (transcriptional activator TenA): SERRSCBI_15340.
  D-Glyceraldehyde 3-phosphate + Pyruvate => 1-Deoxy-D-xylulose 5-phosphate. Pyruvate + D-Glyceraldehyde 3-phosphate <=> 1-Deoxy-D-xylulose 5-phosphate + CO2 (R05636, EC 2.2.1.7). Catalysed by 1-deoxy-D-xylulose-5-phosphate synthase: SERRSCBI_04715.
  [Enzyme]-cysteine + L-Cysteine => [Enzyme]-S-sulfanylcysteine. [Enzyme]-cysteine + L-Cysteine <=> [Enzyme]-S-sulfanylcysteine + L-Alanine (R07460, EC 2.8.1.7). Catalysed by cysteine desulfurase: SERRSCBI_18160.

This pathway is Thiamine metabolism - Serratia sp. SCBI.
KEGG pathway sers00730
Class: Metabolism > Metabolism of cofactors and vitamins

## Modules complete in this genome
  Thiamine biosynthesis, prokaryotes, AIR (+ DXP/tyrosine) => TMP/TPP (M00127)
  Thiamine salvage pathway, HMP/HET => TMP (M00899)
